Cardiolipin Biosynthesis CL(16:0/17:0/i-20:0/21:0) (SMP0301978)

Organism: Mus musculus
Category: Metabolite Pathway / Metabolic

Summary
Cardiolipin (CL) is an important component of the inner mitochondrial membrane where it constitutes about 20% of the total lipid composition. It is essential for the optimal function of numerous enzymes that are involved in mitochondrial energy metabolism (Wikipedia). Cardiolipin biosynthesis occurs mainly in the mitochondria, but there also exists an alternative synthesis route for CDP-diacylglycerol that takes place in the endoplasmic reticulum. This second route may supplement this pathway. All membrane-localized enzymes are coloured dark green in the image. First, dihydroxyacetone phosphate (or glycerone phosphate) from glycolysis is used by the cytosolic enzyme glycerol-3-phosphate dehydrogenase [NAD(+)] to synthesize sn-glycerol 3-phosphate. Second, the mitochondrial outer membrane enzyme glycerol-3-phosphate acyltransferase esterifies an acyl-group to the sn-1 position of sn-glycerol 3-phosphate to form 1-acyl-sn-glycerol 3-phosphate (lysophosphatidic acid or LPA). Third, the enzyme 1-acyl-sn-glycerol-3-phosphate acyltransferase converts LPA into phosphatidic acid (PA or 1,2-diacyl-sn-glycerol 3-phosphate) by esterifying an acyl-group to the sn-2 position of the glycerol backbone. PA is then transferred to the inner mitochondrial membrane to continue cardiolipin synthesis. Fourth, magnesium-dependent phosphatidate cytidylyltransferase catalyzes the conversion of PA into CDP-diacylglycerol. Fifth, CDP-diacylglycerol--glycerol-3-phosphate 3-phosphatidyltransferase synthesizes phosphatidylglycerophosphate (PGP). Sixth, phosphatidylglycerophosphatase and protein-tyrosine phosphatase dephosphorylates PGP to form phosphatidylglycerol (PG). Last, cardiolipin synthase catalyzes the synthesis of cardiolipin by transferring a phosphatidyl group from a second CDP-diacylglycerol to PG. It requires a divalent metal cation cofactor.

References
PMID 3027100, PMID 3755721, PMID 3015943, PMID 1721057, PMID 16682971, PMID 16141072